One subsystem of B_producta (DriesClose/Validation-PaRMMoSaHN), a genome-scale metabolic model of an organism or community that the file does not name: 4 reactions and 3 genes.

1. L-Glutamate:ammonia ligase (ADP-forming), EC 6.3.1.2
   NH3 + ATP + L-Glutamate -> Phosphate + H+ + ADP + L-Glutamine  (cytosol)
   Genes: OCPOBL_16920 or OCPOBL_18755
   KEGG R00253; MetaNetX MNXR100024

2. L-Aspartate ammonia-lyase, EC 4.3.1.1
   L-Aspartate -> NH3 + Fumarate  (cytosol)
   Genes: OCPOBL_10285
   KEGG R00490; MetaNetX MNXR96099

3. glutamine synthetase, putative, EC 6.3.1.2
   NH3 + ATP + Undecaprenyl-diphospho-N-acetylmuramoyl-(N-acetylglucosamine)-L-alanyl-D-glutamyl-L-lysyl-D-alanyl-D-alanine -> Phosphate + H+ + ADP + Undecaprenyl-diphospho-N-acetylmuramoyl-(N-acetylglucosamine)-L-alanyl-D-glutaminyl-L-lysyl-D-alanyl-D-alanine  (cytosol)
   Genes: OCPOBL_16920 or OCPOBL_18755

4. glutamine synthetase, putative, EC 6.3.1.2
   NH3 + ATP + Undecaprenyl-diphospho-N-acetylmuramoyl--N-acetylglucosamine-L-ala-D-glu-meso-2-6-diaminopimeloyl-D-ala-D-ala -> Phosphate + H+ + ADP + Undecaprenyl-diphospho-N-acetylmuramoyl-(N-acetylglucosamine)-L-alanyl-D-glutaminyl-meso-2,6-diaminopimeloyl-D-alanyl-D-alanine  (cytosol)
   Genes: OCPOBL_16920 or OCPOBL_18755

Subsystem: L-aspartate degradation III (anaerobic)